AGORA2 Campylobacter jejuni subsp jejuni CG8486: Peptide metabolism
Organism: Campylobacter jejuni subsp jejuni CG8486
18 reactions and 3 genes.

1. Hydrolysis of L-alanyl-L-aspartate (ALAASP1c), EC 3.4.11.23
   L-alanyl-L-aspartate + H2O <-> L-alanine + L-aspartate  (cytosol)
   Genes: Cj8486_1697c or Cj8486_0945 or Cj8486_1101c

2. Hydrolysis of L-alanyl-L-glutamine (ALAGLN1c), EC 3.4.11.23
   L-alanyl-L-glutamine + H2O <-> L-alanine + L-glutamine  (cytosol)
   Genes: Cj8486_1697c or Cj8486_0945 or Cj8486_1101c

3. Hydrolysis of L-alanyl-L-glutamate (ALAGLU1c), EC 3.4.11.23
   L-alanyl-L-glutamate + H2O <-> L-alanine + L-glutamate  (cytosol)
   Genes: Cj8486_1697c or Cj8486_0945 or Cj8486_1101c

4. Hydrolysis of L-alanylglycine (ALAGLY1c), EC 3.4.11.23
   L-alanylglycine + H2O <-> L-alanine + Glycine  (cytosol)
   Genes: Cj8486_1697c or Cj8486_0945 or Cj8486_1101c

5. Hydrolysis of L-alanyl-L-histidine (ALAHIS1c), EC 3.4.11.23
   L-alanyl-L-histidine + H2O <-> L-alanine + L-histidine  (cytosol)
   Genes: Cj8486_1697c or Cj8486_0945 or Cj8486_1101c

6. Hydrolysis of L-alanyl-L-leucine (ALALEU1c), EC 3.4.11.23
   L-alanyl-L-leucine + H2O <-> L-alanine + L-leucine  (cytosol)
   Genes: Cj8486_1697c or Cj8486_0945 or Cj8486_1101c

7. Hydrolysis of L-alanyl-L-threonine (ALATHR1c), EC 3.4.11.23
   L-alanyl-L-threonine + H2O <-> L-alanine + L-threonine  (cytosol)
   Genes: Cj8486_1697c or Cj8486_0945 or Cj8486_1101c

8. Hydrolysis of L-methionyl-L-alanine (METALA1c), EC 3.4.11.23
   H2O + L-methionyl-L-alanine <-> L-alanine + L-methionine  (cytosol)
   Genes: Cj8486_1697c or Cj8486_0945 or Cj8486_1101c

9. Hydrolysis of Glycyl-L-methionine (GLYMET1c), EC 3.4.11.23
   Glycyl-L-methionine + H2O <-> Glycine + L-methionine  (cytosol)
   Genes: Cj8486_1697c or Cj8486_0945 or Cj8486_1101c

10. Hydrolysis of Glycyl-L-asparagine (GLYASN1c), EC 3.4.11.23
   Glycyl-L-asparagine + H2O <-> L-asparagine + Glycine  (cytosol)
   Genes: Cj8486_1697c or Cj8486_0945 or Cj8486_1101c

11. Hydrolysis of Glycyl-L-aspartate (GLYASP1c), EC 3.4.11.23
   Glycyl-L-aspartate + H2O <-> L-aspartate + Glycine  (cytosol)
   Genes: Cj8486_1697c or Cj8486_0945 or Cj8486_1101c

12. Hydrolysis of Glycyl-L-glutamine (GLYGLN1c), EC 3.4.11.23
   Glycyl-L-glutamine + H2O <-> L-glutamine + Glycine  (cytosol)
   Genes: Cj8486_1697c or Cj8486_0945 or Cj8486_1101c

13. Hydrolysis of Glycyl-L-glutamate (GLYGLU1c), EC 3.4.11.23
   Glycyl-L-glutamate + H2O <-> L-glutamate + Glycine  (cytosol)
   Genes: Cj8486_1697c or Cj8486_0945 or Cj8486_1101c

14. Hydrolysis of Glycylleucine (GLYLEUHYDROc), EC 3.4.11.2
   Glycylleucine + H2O <-> Glycine + L-leucine  (cytosol)
   Genes: Cj8486_1697c or Cj8486_0945 or Cj8486_1101c

15. Hydrolysis of Glycylphenylalanine (GLYPHEHYc), EC 3.4.11.2
   Glycylphenylalanine + H2O <-> Glycine + L-phenylalanine  (cytosol)
   Genes: Cj8486_1697c or Cj8486_0945 or Cj8486_1101c

16. Hydrolysis of Prolylglycine (GLYPROPRO1c), EC 3.4.13.18
   Glycylproline + H2O <-> Glycine + L-proline  (cytosol)
   Genes: Cj8486_1697c or Cj8486_0945 or Cj8486_1101c

17. Hydrolysis of Glycyl-L-tyrosine (GLYTYR1c), EC 3.4.11.23
   Glycyl-L-tyrosine + H2O <-> Glycine + L-tyrosine  (cytosol)
   Genes: Cj8486_1697c or Cj8486_0945 or Cj8486_1101c

18. Gly-Cys aminopeptidase (AMPTASEGC)
   Gly-Cys + H2O -> L-cysteine + Glycine  (cytosol)
   Genes: Cj8486_1697c or Cj8486_0945 or Cj8486_1101c